Starch and sucrose metabolism in an organism or community that the file does not name
Subsystem of NL_bin_23_pep (JianfengLiu1/Biohydrogen_GEMs_iMeta), a genome-scale metabolic model of an organism or community that the file does not name. It holds 3 reactions and 2 genes.
The model file names no subsystems; reactions are grouped by the subsystem or pathway that their identifiers have in BiGG, VMH, KEGG or MetaCyc, so a group may be only a fragment of its pathway.

reaction | equation | compartment | EC | gene rule | PMID
MALT: Alpha glucosidase | H2O + Maltose -> 2 D-Glucose | cytosol | 3.2.1.20 | NL_bin_23_GM000379 | -
GLBRAN3: 1 4 alpha glucan branching enzyme  glyg4n   bglyg4n | Glycogen 4 units linear glucan -> Branching glycogen 4 units | cytosol | - | NL_bin_23_GM000310 | -
GLDBRAN3: Glycogen debranching enzyme  bglyg4n   glyg4n | Branching glycogen 4 units -> Glycogen 4 units linear glucan | cytosol | - | - | -

Genes: NL_bin_23_GM000310, NL_bin_23_GM000379